Biotin metabolism in Bacillus velezensis UCMB5036
Subsystem of AGORA2 Bacillus velezensis UCMB5036, a genome-scale metabolic model of Bacillus velezensis UCMB5036, version 2.01. It holds 5 reactions and 8 genes.

reaction | equation | compartment | EC | gene rule | PMID
8-amino-7-oxononanoate synthase | L-alanine + H+ + Pimeloyl-CoA <-> 8-Amino-7-oxononanoate + CO2 + CoA | cytosol | 2.3.1.47 | Bacillus_velezensis_UCMB5036__.RAST.CDS.1856 | -
adenosylmethionine-8-amino-7-oxononanoate transaminase | 8-Amino-7-oxononanoate + S-Adenosyl-L-methionine <-> S-Adenosyl-4-methylthio-2-oxobutanoate + 7,8-Diaminononanoate | cytosol | 2.6.1.62 | Bacillus_velezensis_UCMB5036__.RAST.CDS.1857 | -
dethiobiotin synthase | ATP + CO2 + 7,8-Diaminononanoate -> ADP + Dethiobiotin + 3 H+ + phosphate | cytosol | 6.3.3.3 | Bacillus_velezensis_UCMB5036__.RAST.CDS.1855 | -
Biotin synthase | S-Adenosyl-L-methionine + Dethiobiotin + Sulfur -> Biotin + 5-Deoxyadenosine + H+ + L-methionine | cytosol | 2.8.1.6 | Bacillus_velezensis_UCMB5036__.RAST.CDS.1854 | -
biotin-carboxyl-carrier-protein:carbon-dioxide ligase (ADP-forming) | Holocarboxylase (biotin covalent bound to Lys residue of apoC) + ATP + Bicarbonate -> ADP + Carboxybiotin-carboxyl-carrier protein + H+ + phosphate | cytosol | - | Bacillus_velezensis_UCMB5036__.RAST.CDS.2094 and (Bacillus_velezensis_UCMB5036__.RAST.CDS.1866 or Bacillus_velezensis_UCMB5036__.RAST.CDS.2312) and unknown gene and Bacillus_velezensis_UCMB5036__.RAST.CDS.2313 | -